Alternate Carbon Metabolism in an organism or community that the file does not name
Subsystem of C_ramosum (cdanielmachado/carveme_paper), a genome-scale metabolic model of an organism or community that the file does not name. It holds 61 reactions and 66 genes.
The model file names no subsystems; reactions are grouped by the subsystem or pathway that their identifiers have in BiGG, VMH, KEGG or MetaCyc, so a group may be only a fragment of its pathway.

1. Arbutin 6-phosphate glucohydrolase (AB6PGH), EC 3.2.1.86
   Arbutin 6-phosphate + H2O → D-Glucose 6-phosphate + Hydroquinone  (cytosol)
   Genes: EDS18313_1 or EDS19249_1

2. Phosphoglucomutase (PGMT), EC 5.4.2.5
   D-Glucose 1-phosphate ⇌ D-Glucose 6-phosphate  (cytosol)
   Genes: EDS17522_1 or EDS18357_1 or EDS18535_1 or EDS19030_1 or EDS20093_1

3. N-acetylmuramate 6-phosphate hydrolase (ACM6PH), EC 4.2.1.126
   N-acetylmuramate 6-phosphate + H2O → N-Acetyl-D-glucosamine 6-phosphate + D-Lactate  (cytosol)
   Genes: EDS19687_1

4. N-acetylglucosamine-6-phosphate deacetylase (AGDC), EC 3.5.1.25
   N-Acetyl-D-glucosamine 6-phosphate + H2O → Acetate + D-Glucosamine 6-phosphate  (cytosol)
   Genes: EDS17667_1

5. Glucosamine-6-phosphate deaminase (G6PDA), EC 3.5.99.6
   D-Glucosamine 6-phosphate + H2O → D-Fructose 6-phosphate + Ammonium  (cytosol)
   Genes: EDS17250_1

6. D-fructose 6-phosphate phosphatase (F6PP)
   D-Fructose 6-phosphate + H2O → D-Fructose + Phosphate  (cytosol)
   Genes: EDS18382_1

7. Hexokinase (D-fructose:ATP) (HEX7), EC 2.7.1.4
   ATP + D-Fructose → ADP + D-Fructose 6-phosphate + H+  (cytosol)
   Genes: EDS20198_1

8. Mannose-6-phosphate isomerase (MAN6PI), EC 5.3.1.8
   D-Mannose 6-phosphate ⇌ D-Fructose 6-phosphate  (cytosol)
   Genes: EDS18712_1 or EDS19280_1

9. N-acetylmannosamine 6-phosphate epimerase (AMANAPEr), EC 5.1.3.9
   N-Acetyl-D-mannosamine 6-phosphate ⇌ N-Acetyl-D-glucosamine 6-phosphate  (cytosol)
   Genes: EDS18845_1 or EDS19735_1

10. Alcohol dehydrogenase (butanol) (ALCD4), EC 1.1.1, 1.1.1.-
   NAD+ + Butanol ⇌ Butanal + H+ + NADH  (cytosol)

11. N-acetyl-D-mannosamine kinase (AMANK), EC 2.7.1.60
   N-Acetyl-D-mannosamine + ATP → N-Acetyl-D-mannosamine 6-phosphate + ADP + H+  (cytosol)
   Genes: EDS19651_1

12. L-fucose isomerase (ARABDI), EC 5.3.1.3
   D Arabinose ⇌ D-Ribulose  (cytosol)
   Genes: EDS19923_1

13. 6-phospho-beta-glucosidase (BGLA1)
   H2O + 6pgg c → D-Glucose 6-phosphate + D-Glucose  (cytosol)
   Genes: EDS18313_1 or EDS19249_1

14. 3,5-cyclic-nucleotide phosphodiesterase (CDGUNPD)
   H2O + Cyclic diguanosine monophosphate → H+ + 5-Phosphoguanylyl(3->5)guanosine  (cytosol)
   Genes: EDS17570_1 or EDS17630_1 or EDS17870_1 or EDS18978_1 or EDS19065_1 or EDS19860_1

15. Deoxyribokinase (DRBK), EC 2.7.1.15
   ATP + Deoxyribose → 2-Deoxy-D-ribose 5-phosphate + ADP + H+  (cytosol)
   Genes: EDS17408_1

16. Deoxyribose-phosphate aldolase (DRPA), EC 4.1.2.4
   2-Deoxy-D-ribose 5-phosphate → Acetaldehyde + Glyceraldehyde 3-phosphate  (cytosol)
   Genes: EDS20202_1

17. Tagatose-bisphosphate aldolase (TGBPA), EC 4.1.2.40
   D-Tagatose 1,6-biphosphate ⇌ Dihydroxyacetone phosphate + Glyceraldehyde 3-phosphate  (cytosol)

18. Glycerol-3-phosphate dehydrogenase (NADP) (G3PD2), EC 1.1.1.94
   Glycerol 3-phosphate + NADP+ ⇌ Dihydroxyacetone phosphate + H+ + NADPH  (cytosol)
   Genes: EDS20022_1

19. Phosphopentomutase 2 (deoxyribose) (PPM2), EC 5.4.2.7
   2-Deoxy-D-ribose 1-phosphate ⇌ 2-Deoxy-D-ribose 5-phosphate  (cytosol)
   Genes: EDS17713_1

20. Beta-fructofuranosidase (FFSD), EC 3.2.1.26
   H2O + Sucrose 6-phosphate → D-Fructose + D-Glucose 6-phosphate  (cytosol)
   Genes: EDS19052_1 or EDS20192_1

21. Fructose-1-phosphate kinase (FRUK), EC 2.7.1.56
   ATP + D-Fructose 1-phosphate → ADP + D-Fructose 1,6-bisphosphate + H+  (cytosol)
   Genes: EDS17865_1

22. A-galactosidase (melibiose) (GALS3), EC 3.2.1.22
   H2O + Melibiose → D-Galactose + D-Glucose  (cytosol)
   Genes: EDS19955_1

23. Galactokinase (GALKr), EC 2.7.1.6
   ATP + D-Galactose ⇌ ADP + Alpha-D-Galactose 1-phosphate + H+  (cytosol)
   Genes: EDS19970_1

24. Glucuronate isomerase (D-glucuronate) (GUI1), EC 5.3.1.12
   D-Glucuronate ⇌ D-Fructuronate  (cytosol)

25. Mannonate oxidoreductase (MANAO), EC 1.1.1.57
   D-Mannonate + NAD+ ⇌ D-Fructuronate + H+ + NADH  (cytosol)

26. Ketoinositol reductase (INOSR)
   Myo-Inositol + NADP+ ⇌ H+ + NADPH + 2-Inosose  (cytosol)
   Genes: EDS17911_1 or EDS18036_1

27. B-galactosidase (LACZ), EC 3.2.1.23
   H2O + Lactose → D-Galactose + D-Glucose  (cytosol)
   Genes: EDS19963_1

28. B-galactosidase (LACZpp), EC 3.2.1.23
   H2O + Lactose → D-Galactose + D-Glucose  (periplasm)
   Genes: EDS18791_1

29. Lacaldehyde reductase (S-propane-1,2-diol forming) (LCARS), EC 1.1.1.77
   H+ + L-Lactaldehyde + NADH ⇌ (S)-Propane-1,2-diol + NAD+  (cytosol)
   Genes: EDS19937_1

30. 2-O-alpha-mannosyl-6-phosphate-D-glycerate hydrolase (MANPGH), EC 3.2.1.170
   H2O + 2(alpha-D-Mannosyl-6-phosphate)-D-glycerate → (R)-Glycerate + D-Mannose 6-phosphate  (cytosol)
   Genes: EDS17978_1

31. Mannose 6-phosphate phosphatase (MN6PP)
   H2O + D-Mannose 6-phosphate → D-Mannose + Phosphate  (cytosol)
   Genes: EDS18382_1

32. Phosphomannomutase (PMANM), EC 5.4.2.8
   D-Mannose 1-phosphate ⇌ D-Mannose 6-phosphate  (cytosol)
   Genes: EDS19093_1

33. Methylisocitrate lyase (MCITL2), EC 4.1.3.30
   Methylisocitrate ⇌ Pyruvate + Succinate  (cytosol)

34. Propanoyl-CoA: succinate CoA-transferase (PPCSCT), EC 2.8.3.1
   Propanoyl-CoA + Succinate → Propionate (n-C3:0) + Succinyl-CoA  (cytosol)

35. Acetate-CoA ligase (ADP-forming) (ACCOAL), EC 6.2.1.13
   ATP + CoA + Propionate (n-C3:0) → ADP + Phosphate + Propanoyl-CoA  (cytosol)

36. 2-methylcitrate synthase (MCITS), EC 2.3.3.5
   H2O + Oxaloacetate + Propanoyl-CoA → 2-Methylcitrate + CoA + H+  (cytosol)
   Genes: EDS18462_1

37. Phosphate acetyltransferase (PTA2), EC 2.3.1.8
   Phosphate + Propanoyl-CoA → CoA + Propanoyl phosphate  (cytosol)

38. Propionate kinase (PPAKr), EC 2.7.2.15
   ADP + Propanoyl phosphate ⇌ ATP + Propionate (n-C3:0)  (cytosol)
   Genes: EDS17369_1

39. D-mannonate hydrolyase (MNNH), EC 4.2.1.8
   D-Mannonate → 2-Dehydro-3-deoxy-D-gluconate + H2O  (cytosol)
   Genes: EDS17158_1

40. 2-dehydro-3-deoxygluconokinase (DDGLK), EC 2.7.1.45
   2-Dehydro-3-deoxy-D-gluconate + ATP → 2-Dehydro-3-deoxy-D-gluconate 6-phosphate + ADP + H+  (cytosol)
   Genes: EDS17401_1

41. 2-Oxobutanoate formate lyase (OBTFL), EC 2.3.1.54
   2-Oxobutanoate + CoA → Formate + Propanoyl-CoA  (cytosol)
   Genes: (EDS18913_1 and EDS18914_1) or (EDS20150_1 and EDS20151_1) or (EDS20199_1 and EDS20200_1)

42. Phosphofructokinase (PFK_2), EC 2.7.1.56
   ATP + D-Tagatose 6-phosphate → ADP + H+ + D-Tagatose 1,6-biphosphate  (cytosol)
   Genes: EDS17556_1 or EDS20000_1 or EDS20089_1

43. Phosphoglycolate phosphatase (PGLYCP), EC 3.1.3.18
   2-Phosphoglycolate + H2O → Glycolate + Phosphate  (cytosol)
   Genes: EDS17522_1 or EDS17924_1 or EDS19278_1

44. Glycolate oxidase (GLYCTO2)
   Glycolate + Ubiquinone-8 → Glyoxylate + Ubiquinol-8  (cytosol)

45. Phosphopentomutase (PPM), EC 5.4.2, 5.4.2.2, 5.4.2.7
   Alpha-D-Ribose 1-phosphate ⇌ Alpha-D-Ribose 5-phosphate  (cytosol)
   Genes: EDS17713_1

46. Ribose 5-phosphate phosphatase (R5PP)
   H2O + Alpha-D-Ribose 5-phosphate → Phosphate + D-Ribose  (cytosol)
   Genes: EDS18382_1

47. Ribokinase (RBK), EC 2.7.1.15
   ATP + D-Ribose → ADP + H+ + Alpha-D-Ribose 5-phosphate  (cytosol)
   Genes: EDS17408_1

48. Sucrose hydrolyzing enzyme (SUCR), EC 3.2.1.48
   H2O + Sucrose → D-Fructose + D-Glucose  (cytosol)
   Genes: EDS17078_1 or EDS19052_1 or EDS20192_1

49. Trehalose-6-phosphate hydrolase (TRE6PH), EC 3.2.1.93
   H2O + Alpha,alpha'-Trehalose 6-phosphate → D-Glucose 6-phosphate + D-Glucose  (cytosol)
   Genes: EDS17078_1 or EDS17877_1 or EDS19010_1

50. UDPglucose 4-epimerase (UDPG4E), EC 5.1.3.2
   UDPglucose ⇌ UDPgalactose  (cytosol)
   Genes: EDS17976_1 or EDS18804_1 or EDS19200_1 or EDS19973_1 or EDS20138_1 or EDS20144_1

51. Amylomaltase (maltotriose) (AMALT1), EC 2.4.1.25
   Maltose + Maltotriose → D-Glucose + Maltotetraose  (cytosol)
   Genes: EDS18473_1

52. Amylomaltase (maltotetraose) (AMALT2), EC 2.4.1.25
   Maltose + Maltotetraose → D-Glucose + Maltopentaose  (cytosol)
   Genes: EDS18473_1

53. Amylomaltase (maltopentaose) (AMALT3), EC 2.4.1.25
   Maltose + Maltopentaose → D-Glucose + Maltohexaose  (cytosol)
   Genes: EDS18473_1

54. Amylomaltase (maltohexaose) (AMALT4), EC 2.4.1.25
   Maltose + Maltohexaose → D-Glucose + Maltoheptaose  (cytosol)
   Genes: EDS18473_1

55. Maltodextrin glucosidase (maltoheptaose) (MLTG5), EC 3.2.1.20
   H2O + Maltoheptaose → D-Glucose + Maltohexaose  (cytosol)
   Genes: EDS17078_1

56. Maltodextrin glucosidase (maltohexaose) (MLTG4), EC 3.2.1.20
   H2O + Maltohexaose → D-Glucose + Maltopentaose  (cytosol)
   Genes: EDS17078_1

57. Maltodextrin glucosidase (maltopentaose) (MLTG3), EC 3.2.1.74
   H2O + Maltopentaose → D-Glucose + Maltotetraose  (cytosol)
   Genes: EDS17078_1

58. Maltodextrin glucosidase (maltotetraose) (MLTG2)
   H2O + Maltotetraose → D-Glucose + Maltotriose  (cytosol)
   Genes: EDS17078_1

59. Maltodextrin glucosidase (maltotriose) (MLTG1), EC 3.2.1.20
   H2O + Maltotriose → D-Glucose + Maltose  (cytosol)
   Genes: EDS17078_1

60. Glycerol-3-phosphatase (G3PT), EC 3.1.3.21
   Glycerol 3-phosphate + H2O → Glycerol + Phosphate  (cytosol)
   Genes: EDS18382_1

61. Glycerol kinase (GLYK), EC 2.7.1.30
   ATP + Glycerol → ADP + Glycerol 3-phosphate + H+  (cytosol)
   Genes: EDS19038_1